A KEGG organism pathway
Organism: Aliiglaciecola sp. LCG003 (Prokaryotes > Bacteria > other Gammaproteobacteria > Aliiglaciecola)
Genes are placed on KEGG's reference pathway by orthology. The organism may not use every step.

## Reaction sequence 1
(1) Pyruvate => (S)-2-Acetolactate. (S)-2-Acetolactate + CO2 <=> 2 Pyruvate (R00226, EC 2.2.1.6). Catalysed by acetolactate synthase I/II/III large subunit: QR722_03245, QR722_17140; acetolactate synthase I/III small subunit: ilvN (QR722_03250).
(2) (S)-2-Acetolactate <=> 3-Hydroxy-3-methyl-2-oxobutanoic acid (R05071, EC 1.1.1.86). Catalysed by ketol-acid reductoisomerase: ilvC (QR722_18840).
(3) 3-Hydroxy-3-methyl-2-oxobutanoic acid => (R)-2,3-Dihydroxy-3-methylbutanoate. (R)-2,3-Dihydroxy-3-methylbutanoate + NADP+ <=> 3-Hydroxy-3-methyl-2-oxobutanoic acid + NADPH + H+ (R04440, EC 1.1.1.86). Catalysed by ketol-acid reductoisomerase: ilvC.
* Alternative to steps 2-3: (S)-2-Acetolactate => (R)-2,3-Dihydroxy-3-methylbutanoate. (R)-2,3-Dihydroxy-3-methylbutanoate + NADP+ <=> (S)-2-Acetolactate + NADPH + H+ (R04439, EC 1.1.1.86). Catalysed by ketol-acid reductoisomerase: ilvC.
(4) (R)-2,3-Dihydroxy-3-methylbutanoate => 3-Methyl-2-oxobutanoic acid. (R)-2,3-Dihydroxy-3-methylbutanoate <=> 3-Methyl-2-oxobutanoic acid + H2O (R04441, EC 4.2.1.9). Catalysed by dihydroxy-acid dehydratase: ilvD (QR722_18820).
(5) 3-Methyl-2-oxobutanoic acid <=> L-Valine. L-Valine + 2-Oxoglutarate <=> 3-Methyl-2-oxobutanoic acid + L-Glutamate (R01214, EC 2.6.1.42). Catalysed by branched-chain amino acid aminotransferase: QR722_14405.
(6) New starting compound: 2-Oxobutanoate => (S)-2-Aceto-2-hydroxybutanoate. Pyruvate + 2-Oxobutanoate <=> (S)-2-Aceto-2-hydroxybutanoate + CO2 (R08648, EC 2.2.1.6). Catalysed by acetolactate synthase I/II/III large subunit: QR722_03245, QR722_17140; acetolactate synthase I/III small subunit: ilvN.
(7) (S)-2-Aceto-2-hydroxybutanoate <=> (R)-3-Hydroxy-3-methyl-2-oxopentanoate (R05069, EC 1.1.1.86). Catalysed by ketol-acid reductoisomerase: ilvC.
(8) (R)-3-Hydroxy-3-methyl-2-oxopentanoate => (R)-2,3-Dihydroxy-3-methylpentanoate. (R)-2,3-Dihydroxy-3-methylpentanoate + NADP+ <=> (R)-3-Hydroxy-3-methyl-2-oxopentanoate + NADPH + H+ (R05068, EC 1.1.1.86). Catalysed by ketol-acid reductoisomerase: ilvC.
(9) (R)-2,3-Dihydroxy-3-methylpentanoate => (S)-3-Methyl-2-oxopentanoic acid. (R)-2,3-Dihydroxy-3-methylpentanoate <=> (S)-3-Methyl-2-oxopentanoic acid + H2O (R05070, EC 4.2.1.9). Catalysed by dihydroxy-acid dehydratase: ilvD.
(10) (S)-3-Methyl-2-oxopentanoic acid <=> L-Isoleucine. L-Isoleucine + 2-Oxoglutarate <=> (S)-3-Methyl-2-oxopentanoic acid + L-Glutamate (R02199, EC 2.6.1.42). Catalysed by branched-chain amino acid aminotransferase: QR722_14405.

## Reaction sequence 2
(1) L-Aspartate => 4-Phospho-L-aspartate. ATP + L-Aspartate <=> ADP + 4-Phospho-L-aspartate (R00480, EC 2.7.2.4). Catalysed by aspartate kinase: lysC (QR722_03875); bifunctional aspartokinase / homoserine dehydrogenase 1: thrA (QR722_15230).
(2) 4-Phospho-L-aspartate => L-Aspartate 4-semialdehyde. L-Aspartate 4-semialdehyde + Orthophosphate + NADP+ <=> 4-Phospho-L-aspartate + NADPH + H+ (R02291, EC 1.2.1.11). Catalysed by aspartate-semialdehyde dehydrogenase: QR722_13200.
(3) L-Aspartate 4-semialdehyde => (2S,4S)-4-Hydroxy-2,3,4,5-tetrahydrodipicolinate. L-Aspartate 4-semialdehyde + Pyruvate <=> (2S,4S)-4-Hydroxy-2,3,4,5-tetrahydrodipicolinate + H2O (R10147, EC 4.3.3.7). Catalysed by 4-hydroxy-tetrahydrodipicolinate synthase: dapA (QR722_09010).
(4) (2S,4S)-4-Hydroxy-2,3,4,5-tetrahydrodipicolinate => 2,3,4,5-Tetrahydrodipicolinate. 2,3,4,5-Tetrahydrodipicolinate + NAD+ + H2O <=> (2S,4S)-4-Hydroxy-2,3,4,5-tetrahydrodipicolinate + NADH + H+ (R04198, EC 1.17.1.8). Catalysed by 4-hydroxy-tetrahydrodipicolinate reductase: dapB (QR722_11785). Alternatively: 2,3,4,5-Tetrahydrodipicolinate + NADP+ + H2O <=> (2S,4S)-4-Hydroxy-2,3,4,5-tetrahydrodipicolinate + NADPH + H+ (R04199, EC 1.17.1.8). Catalysed by 4-hydroxy-tetrahydrodipicolinate reductase: dapB.
(5) 2,3,4,5-Tetrahydrodipicolinate => N-Succinyl-2-L-amino-6-oxoheptanedioate. Succinyl-CoA + 2,3,4,5-Tetrahydrodipicolinate + H2O <=> CoA + N-Succinyl-2-L-amino-6-oxoheptanedioate (R04365, EC 2.3.1.117). Catalysed by 2,3,4,5-tetrahydropyridine-2,6-dicarboxylate N-succinyltransferase: dapD (QR722_14510).
(6) N-Succinyl-2-L-amino-6-oxoheptanedioate => N-Succinyl-LL-2,6-diaminoheptanedioate. N-Succinyl-LL-2,6-diaminoheptanedioate + 2-Oxoglutarate <=> N-Succinyl-2-L-amino-6-oxoheptanedioate + L-Glutamate (R04475, EC 2.6.1.17). Catalysed by acetylornithine/N-succinyldiaminopimelate aminotransferase: QR722_02885.
(7) N-Succinyl-LL-2,6-diaminoheptanedioate => LL-2,6-Diaminoheptanedioate. N-Succinyl-LL-2,6-diaminoheptanedioate + H2O <=> Succinate + LL-2,6-Diaminoheptanedioate (R02734, EC 3.5.1.18). Catalysed by succinyl-diaminopimelate desuccinylase: dapE (QR722_11480).
(8) LL-2,6-Diaminoheptanedioate <=> meso-2,6-Diaminoheptanedioate (R02735, EC 5.1.1.7). Catalysed by diaminopimelate epimerase: dapF (QR722_01090).
(9) meso-2,6-Diaminoheptanedioate => L-Lysine. meso-2,6-Diaminoheptanedioate <=> L-Lysine + CO2 (R00451, EC 4.1.1.20). Catalysed by diaminopimelate decarboxylase: lysA (QR722_01095), QR722_14135.

## Reaction sequence 3
(1) 5-Phospho-alpha-D-ribose 1-diphosphate => 1-(5-Phospho-D-ribosyl)-ATP. 1-(5-Phospho-D-ribosyl)-ATP + Diphosphate <=> ATP + 5-Phospho-alpha-D-ribose 1-diphosphate (R01071, EC 2.4.2.17). Catalysed by ATP phosphoribosyltransferase: hisG (QR722_11550).
(2) 1-(5-Phospho-D-ribosyl)-ATP => Phosphoribosyl-AMP. 1-(5-Phospho-D-ribosyl)-ATP + H2O <=> Phosphoribosyl-AMP + Diphosphate (R04035, EC 3.6.1.31). Catalysed by phosphoribosyl-AMP cyclohydrolase / phosphoribosyl-ATP pyrophosphohydrolase: hisIE (QR722_11585).
(3) Phosphoribosyl-AMP => 5-(5-Phospho-D-ribosylaminoformimino)-1-(5-phosphoribosyl)-imidazole-4-carboxamide. Phosphoribosyl-AMP + H2O <=> 5-(5-Phospho-D-ribosylaminoformimino)-1-(5-phosphoribosyl)-imidazole-4-carboxamide (R04037, EC 3.5.4.19). Catalysed by phosphoribosyl-AMP cyclohydrolase / phosphoribosyl-ATP pyrophosphohydrolase: hisIE.
(4) 5-(5-Phospho-D-ribosylaminoformimino)-1-(5-phosphoribosyl)-imidazole-4-carboxamide <=> N-(5'-Phospho-D-1'-ribulosylformimino)-5-amino-1-(5''-phospho-D-ribosyl)-4-imidazolecarboxamide (R04640, EC 5.3.1.16). Catalysed by phosphoribosylformimino-5-aminoimidazole carboxamide ribotide isomerase: hisA (QR722_11575).
(5) N-(5'-Phospho-D-1'-ribulosylformimino)-5-amino-1-(5''-phospho-D-ribosyl)-4-imidazolecarboxamide => D-erythro-1-(Imidazol-4-yl)glycerol 3-phosphate. N-(5'-Phospho-D-1'-ribulosylformimino)-5-amino-1-(5''-phospho-D-ribosyl)-4-imidazolecarboxamide + L-Glutamine <=> D-erythro-1-(Imidazol-4-yl)glycerol 3-phosphate + 1-(5'-Phosphoribosyl)-5-amino-4-imidazolecarboxamide + L-Glutamate (R04558, EC 4.3.2.10). Catalysed by imidazole glycerol-phosphate synthase subunit HisF: hisF (QR722_11580); imidazole glycerol-phosphate synthase subunit HisH: hisH (QR722_11570).
(6) D-erythro-1-(Imidazol-4-yl)glycerol 3-phosphate => 3-(Imidazol-4-yl)-2-oxopropyl phosphate. D-erythro-1-(Imidazol-4-yl)glycerol 3-phosphate <=> 3-(Imidazol-4-yl)-2-oxopropyl phosphate + H2O (R03457, EC 4.2.1.19). Catalysed by imidazoleglycerol-phosphate dehydratase / histidinol-phosphatase: hisB (QR722_11565).
(7) 3-(Imidazol-4-yl)-2-oxopropyl phosphate => L-Histidinol phosphate. L-Histidinol phosphate + 2-Oxoglutarate <=> 3-(Imidazol-4-yl)-2-oxopropyl phosphate + L-Glutamate (R03243, EC 2.6.1.9). Catalysed by histidinol-phosphate aminotransferase: hisC (QR722_11560).
(8) L-Histidinol phosphate => L-Histidinol. L-Histidinol phosphate + H2O <=> L-Histidinol + Orthophosphate (R03013, EC 3.1.3.15). Catalysed by imidazoleglycerol-phosphate dehydratase / histidinol-phosphatase: hisB.
(9) L-Histidinol => L-Histidinal. L-Histidinol + NAD+ <=> L-Histidinal + NADH + H+ (R03012, EC 1.1.1.23). Catalysed by histidinol dehydrogenase: hisD (QR722_11555).
(10) L-Histidinal => L-Histidine. L-Histidinal + H2O + NAD+ <=> L-Histidine + NADH + H+ (R01163, EC 1.1.1.23). Catalysed by histidinol dehydrogenase: hisD.

## Reaction sequence 4
(1) Phosphoenolpyruvate + D-Erythrose 4-phosphate => 2-Dehydro-3-deoxy-D-arabino-heptonate 7-phosphate. Phosphoenolpyruvate + D-Erythrose 4-phosphate + H2O <=> 2-Dehydro-3-deoxy-D-arabino-heptonate 7-phosphate + Orthophosphate (R01826, EC 2.5.1.54). Catalysed by 3-deoxy-7-phosphoheptulonate synthase: QR722_11905, QR722_12380.
(2) 2-Dehydro-3-deoxy-D-arabino-heptonate 7-phosphate => 3-Dehydroquinate. 2-Dehydro-3-deoxy-D-arabino-heptonate 7-phosphate <=> 3-Dehydroquinate + Orthophosphate (R03083, EC 4.2.3.4). Catalysed by 3-dehydroquinate synthase: aroB (QR722_02935).
(3) 3-Dehydroquinate => 3-Dehydroshikimate. 3-Dehydroquinate <=> 3-Dehydroshikimate + H2O (R03084, EC 4.2.1.10). Catalysed by 3-dehydroquinate dehydratase II: aroQ (QR722_18300).
(4) 3-Dehydroshikimate => Shikimate. Shikimate + NADP+ <=> 3-Dehydroshikimate + NADPH + H+ (R02413, EC 1.1.1.25). Catalysed by shikimate dehydrogenase: aroE (QR722_00130).
(5) Shikimate => Shikimate 3-phosphate. ATP + Shikimate <=> ADP + Shikimate 3-phosphate (R02412, EC 2.7.1.71). Catalysed by shikimate kinase: aroK (QR722_02940).
(6) Shikimate 3-phosphate => 5-O-(1-Carboxyvinyl)-3-phosphoshikimate. Phosphoenolpyruvate + Shikimate 3-phosphate <=> Orthophosphate + 5-O-(1-Carboxyvinyl)-3-phosphoshikimate (R03460, EC 2.5.1.19). Catalysed by 3-phosphoshikimate 1-carboxyvinyltransferase: aroA (QR722_09065).
(7) 5-O-(1-Carboxyvinyl)-3-phosphoshikimate => Chorismate. 5-O-(1-Carboxyvinyl)-3-phosphoshikimate <=> Chorismate + Orthophosphate (R01714, EC 4.2.3.5). Catalysed by chorismate synthase: aroC (QR722_13295).

## Reaction sequence 5
(1) Chorismate => Anthranilate. Chorismate + Ammonia <=> Anthranilate + Pyruvate + H2O (R00985, EC 4.1.3.27). Catalysed by anthranilate synthase component I: QR722_07415; anthranilate synthase component II: QR722_07410. Alternatively: Chorismate + L-Glutamine <=> Anthranilate + Pyruvate + L-Glutamate (R00986, EC 4.1.3.27). Catalysed by anthranilate synthase component I: QR722_07415; anthranilate synthase component II: QR722_07410.
(2) Anthranilate => N-(5-Phospho-D-ribosyl)anthranilate. N-(5-Phospho-D-ribosyl)anthranilate + Diphosphate <=> Anthranilate + 5-Phospho-alpha-D-ribose 1-diphosphate (R01073, EC 2.4.2.18). Catalysed by anthranilate phosphoribosyltransferase: trpD (QR722_07405).
(3) N-(5-Phospho-D-ribosyl)anthranilate <=> 1-(2-Carboxyphenylamino)-1-deoxy-D-ribulose 5-phosphate (R03509, EC 5.3.1.24). Catalysed by indole-3-glycerol phosphate synthase / phosphoribosylanthranilate isomerase: trpCF (QR722_07400).
(4) 1-(2-Carboxyphenylamino)-1-deoxy-D-ribulose 5-phosphate => Indoleglycerol phosphate. 1-(2-Carboxyphenylamino)-1-deoxy-D-ribulose 5-phosphate <=> Indoleglycerol phosphate + CO2 + H2O (R03508, EC 4.1.1.48). Catalysed by indole-3-glycerol phosphate synthase / phosphoribosylanthranilate isomerase: trpCF.
(5) Indoleglycerol phosphate => L-Tryptophan. L-Serine + Indoleglycerol phosphate <=> L-Tryptophan + D-Glyceraldehyde 3-phosphate + H2O (R02722, EC 4.2.1.20). Catalysed by tryptophan synthase alpha chain: trpA (QR722_07390); tryptophan synthase beta chain: trpB (QR722_07395).

## Reaction sequence 6
(1) Glycerone phosphate <=> D-Glyceraldehyde 3-phosphate. D-Glyceraldehyde 3-phosphate <=> Glycerone phosphate (R01015, EC 5.3.1.1). Catalysed by triosephosphate isomerase (TIM): tpiA (QR722_10560).
(2) D-Glyceraldehyde 3-phosphate <=> 3-Phospho-D-glyceroyl phosphate. D-Glyceraldehyde 3-phosphate + Orthophosphate + NAD+ <=> 3-Phospho-D-glyceroyl phosphate + NADH + H+ (R01061, EC 1.2.1.12). Catalysed by glyceraldehyde 3-phosphate dehydrogenase (phosphorylating): QR722_10770, gap (QR722_10795).
(3) 3-Phospho-D-glyceroyl phosphate <=> 3-Phospho-D-glycerate. ATP + 3-Phospho-D-glycerate <=> ADP + 3-Phospho-D-glyceroyl phosphate (R01512, EC 2.7.2.3). Catalysed by phosphoglycerate kinase: QR722_15045.
(4) 3-Phospho-D-glycerate <=> 2-Phospho-D-glycerate. 2-Phospho-D-glycerate <=> 3-Phospho-D-glycerate (R01518, EC 5.4.2.11, 5.4.2.12). Catalysed by 2,3-bisphosphoglycerate-independent phosphoglycerate mutase: gpmM (QR722_03070); 2,3-bisphosphoglycerate-dependent phosphoglycerate mutase: QR722_02730.
(5) 2-Phospho-D-glycerate <=> Phosphoenolpyruvate. 2-Phospho-D-glycerate <=> Phosphoenolpyruvate + H2O (R00658, EC 4.2.1.11). Catalysed by enolase 1/2/3: eno (QR722_14880).
(6) Phosphoenolpyruvate => Pyruvate. ATP + Pyruvate <=> ADP + Phosphoenolpyruvate (R00200, EC 2.7.1.40). Catalysed by pyruvate kinase: pyk (QR722_08700).

## Reaction sequence 7
(1) L-Aspartate => 4-Phospho-L-aspartate. Reaction R00480 (lysC, thrA), as in step 1 of reaction sequence 2.
(2) 4-Phospho-L-aspartate => L-Aspartate 4-semialdehyde. Reaction R02291 (QR722_13200), as in step 2 of reaction sequence 2.
(3) L-Aspartate 4-semialdehyde => L-Homoserine. L-Homoserine + NAD+ <=> L-Aspartate 4-semialdehyde + NADH + H+ (R01773, EC 1.1.1.3). Catalysed by bifunctional aspartokinase / homoserine dehydrogenase 1: thrA. Alternatively: L-Homoserine + NADP+ <=> L-Aspartate 4-semialdehyde + NADPH + H+ (R01775, EC 1.1.1.3). Catalysed by bifunctional aspartokinase / homoserine dehydrogenase 1: thrA.
(4) L-Homoserine => O-Phospho-L-homoserine. ATP + L-Homoserine <=> ADP + O-Phospho-L-homoserine (R01771, EC 2.7.1.39). Catalysed by homoserine kinase: thrB (QR722_15225).
(5) O-Phospho-L-homoserine => L-Threonine. O-Phospho-L-homoserine + H2O <=> L-Threonine + Orthophosphate (R01466, EC 4.2.3.1). Catalysed by threonine synthase: thrC (QR722_15220).

## Reaction sequence 8
(1) L-Glutamate => N-Acetyl-L-glutamate. Acetyl-CoA + L-Glutamate <=> CoA + N-Acetyl-L-glutamate (R00259, EC 2.3.1.1). Catalysed by amino-acid N-acetyltransferase: argA (QR722_02985).
(2) N-Acetyl-L-glutamate => N-Acetyl-L-glutamate 5-phosphate. ATP + N-Acetyl-L-glutamate <=> ADP + N-Acetyl-L-glutamate 5-phosphate (R02649, EC 2.7.2.8). Catalysed by acetylglutamate kinase: argB (QR722_03005).
(3) N-Acetyl-L-glutamate 5-phosphate => N-Acetyl-L-glutamate 5-semialdehyde. N-Acetyl-L-glutamate 5-semialdehyde + Orthophosphate + NADP+ <=> N-Acetyl-L-glutamate 5-phosphate + NADPH + H+ (R03443, EC 1.2.1.38). Catalysed by N-acetyl-gamma-glutamyl-phosphate reductase: argC (QR722_03010).
(4) N-Acetyl-L-glutamate 5-semialdehyde => N-Acetylornithine. N-Acetylornithine + 2-Oxoglutarate <=> N-Acetyl-L-glutamate 5-semialdehyde + L-Glutamate (R02283, EC 2.6.1.11). Catalysed by acetylornithine/N-succinyldiaminopimelate aminotransferase: QR722_02885.
(5) N-Acetylornithine => L-Ornithine. N-Acetylornithine + H2O <=> Acetate + L-Ornithine (R00669, EC 3.5.1.16). Catalysed by acetylornithine deacetylase: argE (QR722_03015).

## Reaction sequence 9
(1) D-Fructose 6-phosphate + D-Glyceraldehyde 3-phosphate <=> D-Erythrose 4-phosphate + D-Xylulose 5-phosphate (R01067, EC 2.2.1.1). Catalysed by transketolase: QR722_06005, QR722_06010, tkt (QR722_15055).
(2) D-Erythrose 4-phosphate + D-Fructose 6-phosphate <=> Sedoheptulose 7-phosphate + D-Glyceraldehyde 3-phosphate. Sedoheptulose 7-phosphate + D-Glyceraldehyde 3-phosphate <=> D-Erythrose 4-phosphate + D-Fructose 6-phosphate (R08575, EC 2.2.1.2). Catalysed by transaldolase: tal (QR722_15200).
(3) Sedoheptulose 7-phosphate + D-Glyceraldehyde 3-phosphate <=> D-Ribose 5-phosphate + D-Xylulose 5-phosphate (R01641, EC 2.2.1.1). Catalysed by transketolase: QR722_06005, QR722_06010, tkt.
(4) D-Xylulose 5-phosphate <=> D-Ribulose 5-phosphate. D-Ribulose 5-phosphate <=> D-Xylulose 5-phosphate (R01529, EC 5.1.3.1). Catalysed by ribulose-phosphate 3-epimerase: rpe (QR722_02905).
(5) D-Ribulose 5-phosphate <=> D-Ribose 5-phosphate. D-Ribose 5-phosphate <=> D-Ribulose 5-phosphate (R01056, EC 5.3.1.6). Catalysed by ribose 5-phosphate isomerase A: rpiA (QR722_04080).

## Reaction sequence 10
(1) Oxaloacetate + Acetyl-CoA => Citrate. Citrate + CoA <=> Acetyl-CoA + H2O + Oxaloacetate (R00351, EC 2.3.3.1, 2.3.3.5). Catalysed by citrate synthase: gltA (QR722_08030), QR722_12565; 2-methylcitrate synthase: prpC (QR722_14665).
(2) Citrate => Isocitrate. Citrate <=> cis-Aconitate + H2O (R01325, EC 4.2.1.3). Catalysed by aconitate hydratase 2 / 2-methylisocitrate dehydratase: acnB (QR722_03850). Then: Isocitrate <=> cis-Aconitate + H2O (R01900, EC 4.2.1.3). Catalysed by aconitate hydratase 2 / 2-methylisocitrate dehydratase: acnB. Alternatively: Citrate <=> Isocitrate (R01324, EC 4.2.1.3). Catalysed by aconitate hydratase 2 / 2-methylisocitrate dehydratase: acnB.
(3) Isocitrate => 2-Oxoglutarate. Isocitrate + NADP+ <=> Oxalosuccinate + NADPH + H+ (R01899, EC 1.1.1.42). Catalysed by isocitrate dehydrogenase: QR722_08625. Then: Oxalosuccinate <=> 2-Oxoglutarate + CO2 (R00268, EC 1.1.1.42). Catalysed by isocitrate dehydrogenase: QR722_08625. Alternatively: Isocitrate + NADP+ <=> 2-Oxoglutarate + CO2 + NADPH + H+ (R00267, EC 1.1.1.42). Catalysed by isocitrate dehydrogenase: QR722_08625. Alternatively: Isocitrate + NAD+ <=> 2-Oxoglutarate + CO2 + NADH + H+ (R00709, EC 1.1.1.41). Catalysed by isocitrate dehydrogenase (NAD+): QR722_05075.

## Reaction sequence 11
(1) 3-Phospho-D-glycerate <=> 3-Phosphonooxypyruvate. 3-Phospho-D-glycerate + NAD+ <=> 3-Phosphonooxypyruvate + NADH + H+ (R01513, EC 1.1.1.95). Catalysed by D-3-phosphoglycerate dehydrogenase / 2-oxoglutarate reductase: serA (QR722_04075).
(2) 3-Phosphonooxypyruvate <=> O-Phospho-L-serine. O-Phospho-L-serine + 2-Oxoglutarate <=> 3-Phosphonooxypyruvate + L-Glutamate (R04173, EC 2.6.1.52). Catalysed by phosphoserine aminotransferase: serC (QR722_09060).
(3) O-Phospho-L-serine => L-Serine. O-Phospho-L-serine + H2O <=> L-Serine + Orthophosphate (R00582, EC 3.1.3.3). Catalysed by phosphoserine phosphatase: serB (QR722_05515).

## Reaction sequence 12
(1) L-Glutamate => L-Glutamyl 5-phosphate. ATP + L-Glutamate <=> ADP + L-Glutamyl 5-phosphate (R00239, EC 2.7.2.11). Catalysed by glutamate 5-kinase: proB (QR722_06625), proB (QR722_18905).
(2) L-Glutamyl 5-phosphate => L-Glutamate 5-semialdehyde. L-Glutamate 5-semialdehyde + Orthophosphate + NADP+ <=> L-Glutamyl 5-phosphate + NADPH + H+ (R03313, EC 1.2.1.41). Catalysed by glutamate-5-semialdehyde dehydrogenase: QR722_06620, QR722_18900.
(3) L-Glutamate 5-semialdehyde => (S)-1-Pyrroline-5-carboxylate. L-Glutamate 5-semialdehyde <=> (S)-1-Pyrroline-5-carboxylate + H2O (R03314). Non-enzymatic.
(4) (S)-1-Pyrroline-5-carboxylate => L-Proline. L-Proline + NADP+ <=> (S)-1-Pyrroline-5-carboxylate + NADPH + H+ (R01251, EC 1.5.1.2). Catalysed by pyrroline-5-carboxylate reductase: proC (QR722_15165).

## Reaction sequence 13
(1) Carbamoyl phosphate + L-Ornithine => L-Citrulline. Carbamoyl phosphate + L-Ornithine <=> Orthophosphate + L-Citrulline (R01398, EC 2.1.3.3). Catalysed by ornithine carbamoyltransferase: QR722_03000.
(2) L-Citrulline + L-Aspartate => N-(L-Arginino)succinate. ATP + L-Citrulline + L-Aspartate <=> AMP + Diphosphate + N-(L-Arginino)succinate (R01954, EC 6.3.4.5). Catalysed by argininosuccinate synthase: QR722_02995.
(3) N-(L-Arginino)succinate => L-Arginine + Fumarate. N-(L-Arginino)succinate <=> Fumarate + L-Arginine (R01086, EC 4.3.2.1). Catalysed by argininosuccinate lyase: argH (QR722_02990).

## Reaction sequence 14
(1) L-Serine => O-Acetyl-L-serine. L-Serine + Acetyl-CoA <=> O-Acetyl-L-serine + CoA (R00586, EC 2.3.1.30). Catalysed by serine O-acetyltransferase: cysE (QR722_01070), cysE (QR722_05525).
(2) O-Acetyl-L-serine + Hydrogen sulfide => L-Cysteine. O-Acetyl-L-serine + Hydrogen sulfide <=> L-Cysteine + Acetate (R00897, EC 2.5.1.47). Catalysed by cysteine synthase: cysK (QR722_10355), cysK (QR722_15125).

## Reaction sequence 15 (genes listed for only part of it)
(1) L-Aspartate => 4-Phospho-L-aspartate. Reaction R00480 (lysC, thrA), as in step 1 of reaction sequence 2.
(2) 4-Phospho-L-aspartate => L-Aspartate 4-semialdehyde. Reaction R02291 (QR722_13200), as in step 2 of reaction sequence 2.
(3) L-Aspartate 4-semialdehyde => L-Homoserine. Reaction R01773 (thrA), as in step 3 of reaction sequence 7. Alternatively: Reaction R01775 (thrA), as in step 3 of reaction sequence 7.
(4) L-Homoserine => O-Succinyl-L-homoserine. Succinyl-CoA + L-Homoserine <=> CoA + O-Succinyl-L-homoserine (R01777, EC 2.3.1.46). Catalysed by homoserine O-acetyltransferase/O-succinyltransferase: QR722_11845; homoserine O-succinyltransferase/O-acetyltransferase: metA (QR722_13705).
(5) O-Succinyl-L-homoserine => L-Cystathionine. Reaction R03260. No gene is listed for this step.
(6) From the product of step 3: L-Homoserine => O-Phospho-L-homoserine. Reaction R01771 (thrB), as in step 4 of reaction sequence 7.
(7) O-Phospho-L-homoserine => L-Cystathionine. Reaction R13363. No gene is listed for this step.
(8) L-Cystathionine => L-Homocysteine. L-Cystathionine + H2O <=> L-Homocysteine + Ammonia + Pyruvate (R01286, EC 4.4.1.13). Catalysed by cysteine-S-conjugate beta-lyase: QR722_03640.
(9) L-Homocysteine => L-Methionine. 5-Methyltetrahydrofolate + L-Homocysteine <=> Tetrahydrofolate + L-Methionine (R00946, EC 2.1.1.13). Catalysed by 5-methyltetrahydrofolate--homocysteine methyltransferase: metH (QR722_13695).

## Reaction sequence 16
(1) Chorismate <=> Prephenate (R01715, EC 5.4.99.5). Catalysed by chorismate mutase / prephenate dehydratase: pheA (QR722_12360); chorismate mutase / prephenate dehydrogenase: tyrA (QR722_12375).
(2) Prephenate => Phenylpyruvate. Prephenate <=> Phenylpyruvate + H2O + CO2 (R01373, EC 4.2.1.51). Catalysed by chorismate mutase / prephenate dehydratase: pheA.
(3) Phenylpyruvate => L-Phenylalanine. L-Phenylalanine + 2-Oxoglutarate <=> Phenylpyruvate + L-Glutamate (R00694, EC 2.6.1.1, 2.6.1.9). Catalysed by aspartate aminotransferase: QR722_10425; histidinol-phosphate aminotransferase: hisC.

## Reaction sequence 17
(1) Chorismate => Prephenate. Reaction R01715 (pheA, tyrA), as in step 1 of reaction sequence 16.
(2) Prephenate => 3-(4-Hydroxyphenyl)pyruvate. Prephenate + NAD+ <=> 3-(4-Hydroxyphenyl)pyruvate + CO2 + NADH + H+ (R01728, EC 1.3.1.12). Catalysed by chorismate mutase / prephenate dehydrogenase: tyrA.
(3) 3-(4-Hydroxyphenyl)pyruvate => L-Tyrosine. L-Tyrosine + 2-Oxoglutarate <=> 3-(4-Hydroxyphenyl)pyruvate + L-Glutamate (R00734, EC 2.6.1.1, 2.6.1.9). Catalysed by aspartate aminotransferase: QR722_10425; histidinol-phosphate aminotransferase: hisC.

## Reaction sequence 18 (genes listed for only part of it)
(1) Pyruvate => (R)-2-Methylmalate. Reaction R07399. No gene is listed for this step.
(2) (R)-2-Methylmalate => 2-Methylmaleate. (R)-2-Methylmalate <=> 2-Methylmaleate + H2O (R03896, EC 4.2.1.35). Catalysed by 3-isopropylmalate/(R)-2-methylmalate dehydratase large subunit: leuC (QR722_12575), leuC (QR722_14900); 3-isopropylmalate/(R)-2-methylmalate dehydratase small subunit: leuD (QR722_12580), leuD (QR722_14905).
(3) 2-Methylmaleate => D-erythro-3-Methylmalate. 2-Methylmaleate + H2O <=> D-erythro-3-Methylmalate (R03898, EC 4.2.1.35). Catalysed by 3-isopropylmalate/(R)-2-methylmalate dehydratase large subunit: leuC; 3-isopropylmalate/(R)-2-methylmalate dehydratase small subunit: leuD.
(4) D-erythro-3-Methylmalate => 2-Oxobutanoate. 2-Oxobutanoate + CO2 + NADH + H+ <=> D-erythro-3-Methylmalate + NAD+ (R00994, EC 1.1.1.85). Catalysed by 3-isopropylmalate dehydrogenase: leuB (QR722_14895).

## Further reactions
* N-Acetyl-L-citrulline => L-Citrulline. N-Acetyl-L-citrulline + H2O <=> Acetate + L-Citrulline (R09107, EC 3.5.1.16). Catalysed by acetylornithine deacetylase: argE.
* L-Threonine => 2-Oxobutanoate. L-Threonine <=> 2-Oxobutanoate + Ammonia (R00996, EC 4.3.1.19). Catalysed by threonine dehydratase: QR722_16855, ilvA (QR722_18815).
* L-Methionine => S-Adenosyl-L-methionine. Orthophosphate + Diphosphate + S-Adenosyl-L-methionine <=> ATP + L-Methionine + H2O (R00177, EC 2.5.1.6). Catalysed by S-adenosylmethionine synthetase: metK (QR722_15060).
* S-Adenosyl-L-homocysteine => S-Ribosyl-L-homocysteine. S-Adenosyl-L-homocysteine + H2O <=> S-Ribosyl-L-homocysteine + Adenine (R00194, EC 3.2.2.9). Catalysed by adenosylhomocysteine nucleosidase: QR722_16345.
* D-Fructose 6-phosphate <=> D-Fructose 1,6-bisphosphate. ATP + D-Fructose 6-phosphate <=> ADP + D-Fructose 1,6-bisphosphate (R00756, EC 2.7.1.11). Catalysed by 6-phosphofructokinase 1: QR722_08205.
* D-Fructose 1,6-bisphosphate <=> D-Glyceraldehyde 3-phosphate. D-Fructose 1,6-bisphosphate <=> Glycerone phosphate + D-Glyceraldehyde 3-phosphate (R01068, EC 4.1.2.13). Catalysed by fructose-bisphosphate aldolase, class I: QR722_15040.
* L-Arogenate => L-Phenylalanine. L-Arogenate <=> L-Phenylalanine + H2O + CO2 (R00691, EC 4.2.1.51). Catalysed by chorismate mutase / prephenate dehydratase: pheA.
* D-Ribose 5-phosphate => 5-Phospho-alpha-D-ribose 1-diphosphate. ATP + D-Ribose 5-phosphate <=> AMP + 5-Phospho-alpha-D-ribose 1-diphosphate (R01049, EC 2.7.6.1). Catalysed by ribose-phosphate pyrophosphokinase: QR722_12995.
* 3-Methyl-2-oxobutanoic acid => alpha-Isopropylmalate. alpha-Isopropylmalate + CoA <=> Acetyl-CoA + 3-Methyl-2-oxobutanoic acid + H2O (R01213, EC 2.3.3.13). Catalysed by 2-isopropylmalate synthase: leuA (QR722_14890).
* alpha-Isopropylmalate => (2R,3S)-3-Isopropylmalate. (2R,3S)-3-Isopropylmalate <=> alpha-Isopropylmalate (R10170, EC 4.2.1.33). Catalysed by 3-isopropylmalate/(R)-2-methylmalate dehydratase large subunit: leuC; 3-isopropylmalate/(R)-2-methylmalate dehydratase small subunit: leuD.
* (2R,3S)-3-Isopropylmalate => 4-Methyl-2-oxopentanoate. (2R,3S)-3-Isopropylmalate + NAD+ <=> 4-Methyl-2-oxopentanoate + CO2 + NADH + H+ (R10052, EC 1.1.1.85). Catalysed by 3-isopropylmalate dehydrogenase: leuB.
* L-Aspartate <=> Oxaloacetate. L-Aspartate + 2-Oxoglutarate <=> Oxaloacetate + L-Glutamate (R00355, EC 2.6.1.1). Catalysed by aspartate aminotransferase: QR722_10425.
* L-Aspartate => L-Asparagine. ATP + L-Aspartate + L-Glutamine + H2O <=> AMP + Diphosphate + L-Asparagine + L-Glutamate (R00578, EC 6.3.5.4). Catalysed by asparagine synthase (glutamine-hydrolysing): asnB (QR722_04925), QR722_05255, QR722_05295.
* L-Glutamate => L-Glutamine. ATP + L-Glutamate + Ammonia <=> ADP + Orthophosphate + L-Glutamine (R00253, EC 6.3.1.2). Catalysed by glutamine synthetase: glnA (QR722_16560).
* L-Glutamine => L-Glutamate. 2 L-Glutamate + NADP+ <=> L-Glutamine + 2-Oxoglutarate + NADPH + H+ (R00114, EC 1.4.1.13). Catalysed by glutamate synthase (NADPH) large chain: gltB (QR722_16310); glutamate synthase (NADPH) small chain: QR722_16315.
* Glycine <=> L-Serine. 5,10-Methylenetetrahydrofolate + Glycine + H2O <=> Tetrahydrofolate + L-Serine (R00945, EC 2.1.2.1). Catalysed by glycine hydroxymethyltransferase: glyA (QR722_13905).
* L-Serine => Pyruvate. L-Serine <=> Pyruvate + Ammonia (R00220, EC 4.3.1.17, 4.3.1.19). Catalysed by L-serine dehydratase: QR722_08300; threonine dehydratase: QR722_16855, ilvA.
* 2-Oxoglutarate <=> L-Glutamate. L-Alanine + 2-Oxoglutarate <=> Pyruvate + L-Glutamate (R00258, EC 2.6.1.2). Catalysed by alanine-synthesizing transaminase: QR722_09865.
* (S)-1-Pyrroline-5-carboxylate => L-Proline. L-Proline + NAD+ <=> (S)-1-Pyrroline-5-carboxylate + NADH + H+ (R01248, EC 1.5.1.2). Catalysed by pyrroline-5-carboxylate reductase: proC.
* O-Phospho-L-serine => L-Cysteine. O-Phospho-L-serine + Hydrogen sulfide <=> L-Cysteine + Orthophosphate (R07274, EC 2.5.1.47). Catalysed by cysteine synthase: cysK.
* L-Phenylalanine => L-Tyrosine. Tetrahydrobiopterin + L-Phenylalanine + Oxygen <=> Dihydrobiopterin + L-Tyrosine + H2O (R01795, EC 1.14.16.1). Catalysed by phenylalanine-4-hydroxylase: phhA (QR722_13580).
* L-Histidinol => L-Histidine. L-Histidinol + 2 NAD+ + H2O <=> L-Histidine + 2 NADH + 2 H+ (R01158, EC 1.1.1.23). Catalysed by histidinol dehydrogenase: hisD.
* L-Leucine <=> 4-Methyl-2-oxopentanoate. L-Leucine + 2-Oxoglutarate <=> 4-Methyl-2-oxopentanoate + L-Glutamate (R01090, EC 2.6.1.42). Catalysed by branched-chain amino acid aminotransferase: QR722_14405.

The pathway described above: Biosynthesis of amino acids - Aliiglaciecola sp. LCG003
KEGG pathway alii01230
Class: Pathway map

This map presents a modular architecture of the biosynthesis pathways of twenty amino acids, which may be viewed as consisting of the core part and its extensions. The core part is the KEGG module for conversion of three-carbon compounds from glyceraldehyde-3P to pyruvate, together with the pathways around serine and glycine. This KEGG module is the most conserved one in the KEGG MODULE database and is found in almost all the completely sequenced genomes. The extensions are the pathways containing the reaction modules RM001, RM033, RM032, and RM002 for biosynthesis of branched-chain amino acids (left) and basic amino acids (bottom), and the pathways for biosynthesis of histidine and aromatic amino acids (top right). It is interesting to note that the so-called essential amino acids that cannot be synthesized in human and other organisms generally appear in these extensions. Furthermore, the bottom extension of basic amino acids appears to be most divergent containing multiple pathways for lysine biosynthesis and multiple gene sets for arginine biosynthesis.

## Modules complete in this genome
* Valine/isoleucine biosynthesis, pyruvate => valine / 2-oxobutanoate => isoleucine (M00019)
* Serine biosynthesis, glycerate-3P => serine (M00020)
* Cysteine biosynthesis, serine => cysteine (M00021)
* Shikimate pathway, phosphoenolpyruvate + erythrose-4P => chorismate (M00022)
* Tryptophan biosynthesis, chorismate => tryptophan (M00023)
* Histidine biosynthesis, PRPP => histidine (M00026)
* Ornithine biosynthesis, glutamate => ornithine (M00028)
* Citrate cycle, first carbon oxidation, oxaloacetate => 2-oxoglutarate (M00010)
* Glycolysis, core module involving three-carbon compounds (M00002)
* PRPP biosynthesis, ribose-5P => PRPP (M00005)
* Pentose phosphate pathway, non-oxidative phase, fructose-6P => ribose-5P (M00007)
* Proline biosynthesis, glutamate => proline (M00015)
* Lysine biosynthesis, succinyl-DAP pathway, aspartate => lysine (M00016)
* Threonine biosynthesis, aspartate => homoserine => threonine (M00018)
* Isoleucine biosynthesis, threonine => 2-oxobutanoate => isoleucine (M00570)
* Leucine biosynthesis, 2-oxoisovalerate => 2-oxoisocaproate (M00432)
* Arginine biosynthesis, ornithine => arginine (M00844)
